# 2-Oxocarboxylic acid metabolism - Triticum urartu (red wild einkorn wheat)
KEGG pathway tua01210
Organism: Triticum urartu (red wild einkorn wheat) (Eukaryotes > Plants > Monocots > Grass family)
Genes are placed on KEGG's reference pathway by orthology. The organism may not use every step.
Class: Pathway map

Valine/isoleucine biosynthesis, pyruvate => valine / 2-oxobutanoate => isoleucine (module M00019, complete in this genome):
(1) Pyruvate => (S)-2-Acetolactate. (S)-2-Acetolactate + CO2 <=> 2 Pyruvate (R00226, EC 2.2.1.6). Catalysed by acetolactate synthase I/II/III large subunit: 125512946, 125516036; acetolactate synthase I/III small subunit: 125513282, 125550708.
(2) (S)-2-Acetolactate <=> 3-Hydroxy-3-methyl-2-oxobutanoic acid (R05071, EC 1.1.1.86). Catalysed by ketol-acid reductoisomerase: 125530074, 125530094.
(3) 3-Hydroxy-3-methyl-2-oxobutanoic acid => (R)-2,3-Dihydroxy-3-methylbutanoate. (R)-2,3-Dihydroxy-3-methylbutanoate + NADP+ <=> 3-Hydroxy-3-methyl-2-oxobutanoic acid + NADPH + H+ (R04440, EC 1.1.1.86). Catalysed by ketol-acid reductoisomerase: 125530074, 125530094.
Alternative to steps 2-3: (S)-2-Acetolactate => (R)-2,3-Dihydroxy-3-methylbutanoate. (R)-2,3-Dihydroxy-3-methylbutanoate + NADP+ <=> (S)-2-Acetolactate + NADPH + H+ (R04439, EC 1.1.1.86). Catalysed by ketol-acid reductoisomerase: 125530074, 125530094.
(4) (R)-2,3-Dihydroxy-3-methylbutanoate => 3-Methyl-2-oxobutanoic acid. (R)-2,3-Dihydroxy-3-methylbutanoate <=> 3-Methyl-2-oxobutanoic acid + H2O (R04441, EC 4.2.1.9). Catalysed by dihydroxy-acid dehydratase: 125520479.
(5) 3-Methyl-2-oxobutanoic acid <=> L-Valine. L-Valine + 2-Oxoglutarate <=> 3-Methyl-2-oxobutanoic acid + L-Glutamate (R01214, EC 2.6.1.42). Catalysed by branched-chain amino acid aminotransferase: 125511504, 125512854, 125528673, 125539362, 125552433.
(6) New starting compound: 2-Oxobutanoate => (S)-2-Aceto-2-hydroxybutanoate. Pyruvate + 2-Oxobutanoate <=> (S)-2-Aceto-2-hydroxybutanoate + CO2 (R08648, EC 2.2.1.6). Catalysed by acetolactate synthase I/II/III large subunit: 125512946, 125516036; acetolactate synthase I/III small subunit: 125513282, 125550708.
(7) (S)-2-Aceto-2-hydroxybutanoate <=> (R)-3-Hydroxy-3-methyl-2-oxopentanoate (R05069, EC 1.1.1.86). Catalysed by ketol-acid reductoisomerase: 125530074, 125530094.
(8) (R)-3-Hydroxy-3-methyl-2-oxopentanoate => (R)-2,3-Dihydroxy-3-methylpentanoate. (R)-2,3-Dihydroxy-3-methylpentanoate + NADP+ <=> (R)-3-Hydroxy-3-methyl-2-oxopentanoate + NADPH + H+ (R05068, EC 1.1.1.86). Catalysed by ketol-acid reductoisomerase: 125530074, 125530094.
(9) (R)-2,3-Dihydroxy-3-methylpentanoate => (S)-3-Methyl-2-oxopentanoic acid. (R)-2,3-Dihydroxy-3-methylpentanoate <=> (S)-3-Methyl-2-oxopentanoic acid + H2O (R05070, EC 4.2.1.9). Catalysed by dihydroxy-acid dehydratase: 125520479.
(10) (S)-3-Methyl-2-oxopentanoic acid <=> L-Isoleucine. L-Isoleucine + 2-Oxoglutarate <=> (S)-3-Methyl-2-oxopentanoic acid + L-Glutamate (R02199, EC 2.6.1.42). Catalysed by branched-chain amino acid aminotransferase: 125511504, 125512854, 125528673, 125539362, 125552433.

Citrate cycle, first carbon oxidation, oxaloacetate => 2-oxoglutarate (module M00010, complete in this genome):
(1) Oxaloacetate + Acetyl-CoA => Citrate. Citrate + CoA <=> Acetyl-CoA + H2O + Oxaloacetate (R00351, EC 2.3.3.1). Catalysed by citrate synthase: 125510774, 125517598.
(2) Citrate => Isocitrate. Citrate <=> cis-Aconitate + H2O (R01325, EC 4.2.1.3). Catalysed by aconitate hydratase: 125521472, 125530875, 125531209, 125543650. Then: Isocitrate <=> cis-Aconitate + H2O (R01900, EC 4.2.1.3). Catalysed by aconitate hydratase: 125521472, 125530875, 125531209, 125543650. Alternatively: Citrate <=> Isocitrate (R01324, EC 4.2.1.3). Catalysed by aconitate hydratase: 125521472, 125530875, 125531209, 125543650.
(3) Isocitrate => 2-Oxoglutarate. Isocitrate + NADP+ <=> Oxalosuccinate + NADPH + H+ (R01899, EC 1.1.1.42). Catalysed by isocitrate dehydrogenase: 125531324, 125538972, 125544252. Then: Oxalosuccinate <=> 2-Oxoglutarate + CO2 (R00268, EC 1.1.1.42). Catalysed by isocitrate dehydrogenase: 125531324, 125538972, 125544252. Alternatively: Isocitrate + NADP+ <=> 2-Oxoglutarate + CO2 + NADPH + H+ (R00267, EC 1.1.1.42). Catalysed by isocitrate dehydrogenase: 125531324, 125538972, 125544252. Alternatively: Isocitrate + NAD+ <=> 2-Oxoglutarate + CO2 + NADH + H+ (R00709, EC 1.1.1.41). Catalysed by isocitrate dehydrogenase (NAD+): 125508519, 125513217, 125513390, 125513537, 125513539, 125534519, 125538723.

Ornithine biosynthesis, glutamate => ornithine (module M00028, complete in this genome):
(1) L-Glutamate => N-Acetyl-L-glutamate. Acetyl-CoA + L-Glutamate <=> CoA + N-Acetyl-L-glutamate (R00259, EC 2.3.1.1). Catalysed by glutamate N-acetyltransferase / amino-acid N-acetyltransferase: 125552119; amino-acid N-acetyltransferase: 125520305, 125536482.
(2) N-Acetyl-L-glutamate => N-Acetyl-L-glutamate 5-phosphate. ATP + N-Acetyl-L-glutamate <=> ADP + N-Acetyl-L-glutamate 5-phosphate (R02649, EC 2.7.2.8). Catalysed by acetylglutamate kinase: 125511129, 125513992, 125539427.
(3) N-Acetyl-L-glutamate 5-phosphate => N-Acetyl-L-glutamate 5-semialdehyde. N-Acetyl-L-glutamate 5-semialdehyde + Orthophosphate + NADP+ <=> N-Acetyl-L-glutamate 5-phosphate + NADPH + H+ (R03443, EC 1.2.1.38). Catalysed by N-acetyl-gamma-glutamyl-phosphate reductase: 125550671.
(4) N-Acetyl-L-glutamate 5-semialdehyde => N-Acetylornithine. N-Acetylornithine + 2-Oxoglutarate <=> N-Acetyl-L-glutamate 5-semialdehyde + L-Glutamate (R02283, EC 2.6.1.11). Catalysed by acetylornithine aminotransferase: 125546762.
(5) N-Acetylornithine => L-Ornithine. N-Acetylornithine + H2O <=> Acetate + L-Ornithine (R00669, EC 3.5.1.14, 3.5.1.16). Catalysed by acetylornithine deacetylase: 125514183; aminoacylase: 125520020, 125527886, AQI (125528985). Alternatively: N-Acetylornithine + L-Glutamate <=> L-Ornithine + N-Acetyl-L-glutamate (R02282, EC 2.3.1.35). Catalysed by glutamate N-acetyltransferase / amino-acid N-acetyltransferase: 125552119.

Leucine biosynthesis, 2-oxoisovalerate => 2-oxoisocaproate (module M00432, complete in this genome):
(1) 3-Methyl-2-oxobutanoic acid + Acetyl-CoA => alpha-Isopropylmalate. alpha-Isopropylmalate + CoA <=> Acetyl-CoA + 3-Methyl-2-oxobutanoic acid + H2O (R01213, EC 2.3.3.13). Catalysed by 2-isopropylmalate synthase: 125508676, 125515519, 125522766.
(2) alpha-Isopropylmalate => (2R,3S)-3-Isopropylmalate. alpha-Isopropylmalate <=> 2-Isopropylmaleate + H2O (R03968, EC 4.2.1.33). Catalysed by 3-isopropylmalate/(R)-2-methylmalate dehydratase large subunit: IIL1 (125512496); 3-isopropylmalate/(R)-2-methylmalate dehydratase small subunit: 125513963. Then: (2R,3S)-3-Isopropylmalate <=> 2-Isopropylmaleate + H2O (R04001, EC 4.2.1.33). Catalysed by 3-isopropylmalate/(R)-2-methylmalate dehydratase large subunit: IIL1; 3-isopropylmalate/(R)-2-methylmalate dehydratase small subunit: 125513963.
(3) (2R,3S)-3-Isopropylmalate => 4-Methyl-2-oxopentanoate. (2R,3S)-3-Isopropylmalate + NAD+ <=> (2S)-2-Isopropyl-3-oxosuccinate + NADH + H+ (R04426, EC 1.1.1.85). Catalysed by 3-isopropylmalate dehydrogenase: 125529502, 125540364. Then: 4-Methyl-2-oxopentanoate + CO2 <=> (2S)-2-Isopropyl-3-oxosuccinate (R01652). Non-enzymatic.

Isoleucine biosynthesis, pyruvate => 2-oxobutanoate (module M00535, partly present):
(1) Pyruvate => (R)-2-Methylmalate. Reaction R07399. No gene is listed for this step.
(2) (R)-2-Methylmalate => 2-Methylmaleate. (R)-2-Methylmalate <=> 2-Methylmaleate + H2O (R03896, EC 4.2.1.35). Catalysed by 3-isopropylmalate/(R)-2-methylmalate dehydratase large subunit: IIL1; 3-isopropylmalate/(R)-2-methylmalate dehydratase small subunit: 125513963.
(3) 2-Methylmaleate => D-erythro-3-Methylmalate. 2-Methylmaleate + H2O <=> D-erythro-3-Methylmalate (R03898, EC 4.2.1.35). Catalysed by 3-isopropylmalate/(R)-2-methylmalate dehydratase large subunit: IIL1; 3-isopropylmalate/(R)-2-methylmalate dehydratase small subunit: 125513963.
(4) D-erythro-3-Methylmalate => 2-Oxobutanoate. 2-Oxobutanoate + CO2 + NADH + H+ <=> D-erythro-3-Methylmalate + NAD+ (R00994, EC 1.1.1.85). Catalysed by 3-isopropylmalate dehydrogenase: 125529502, 125540364.

Further reactions:
L-Aspartate => 4-Phospho-L-aspartate. ATP + L-Aspartate <=> ADP + 4-Phospho-L-aspartate (R00480, EC 2.7.2.4). Catalysed by aspartate kinase: 125527144, 125545829, 125553152, 125554977.
4-Phospho-L-aspartate => L-Aspartate 4-semialdehyde. L-Aspartate 4-semialdehyde + Orthophosphate + NADP+ <=> 4-Phospho-L-aspartate + NADPH + H+ (R02291, EC 1.2.1.11). Catalysed by aspartate-semialdehyde dehydrogenase: 125510667.
2-Oxoglutarate <=> L-Glutamate. L-Alanine + 2-Oxoglutarate <=> Pyruvate + L-Glutamate (R00258, EC 2.6.1.2). Catalysed by alanine transaminase: 125509379, 125528046, 125536289, 125536291, 125548043; glutamate--glyoxylate aminotransferase: 125537550.
Links 2-Oxoglutarate + L-Phenylalanine and L-Glutamate + Phenylpyruvate. L-Phenylalanine + 2-Oxoglutarate <=> Phenylpyruvate + L-Glutamate (R00694, EC 2.6.1.1). Catalysed by aspartate aminotransferase, chloroplastic: ASP5 (125515150); aspartate aminotransferase, mitochondrial: 125522030.
Links 2-Oxoglutarate + L-Tyrosine and L-Glutamate + 3-(4-Hydroxyphenyl)pyruvate. L-Tyrosine + 2-Oxoglutarate <=> 3-(4-Hydroxyphenyl)pyruvate + L-Glutamate (R00734, EC 2.6.1.1). Catalysed by aspartate aminotransferase, chloroplastic: ASP5; aspartate aminotransferase, mitochondrial: 125522030.
2-Oxoglutarate => Succinyl-CoA. 2-Oxoglutarate + CoA + NAD+ <=> Succinyl-CoA + CO2 + NADH + H+ (R08549, EC 1.2.1.105). Catalysed by 2-oxoglutarate dehydrogenase E1 component: 125535452, 125537920; dihydrolipoyl dehydrogenase: 125546125, 125550834, 125551018, 125551083; 2-oxoglutarate dehydrogenase E2 component (dihydrolipoamide succinyltransferase): 125535210, 125550591, 125550592, 125550595.
2-Oxoadipate => Glutaryl-CoA. 2-Oxoadipate + CoA + NAD+ <=> Glutaryl-CoA + CO2 + NADH + H+ (R01933, EC 1.2.1.-). Catalysed by dihydrolipoyl dehydrogenase: 125546125, 125550834, 125551018, 125551083; 2-oxoglutarate dehydrogenase E2 component (dihydrolipoamide succinyltransferase): 125535210, 125550591, 125550592, 125550595.
Pyruvate => Acetyl-CoA. Pyruvate + CoA + NAD+ <=> Acetyl-CoA + CO2 + NADH + H+ (R00209, EC 1.2.1.104). Catalysed by pyruvate dehydrogenase E1 component subunit alpha: 125514661, 125523132, 125534992; pyruvate dehydrogenase E1 component subunit beta: 125507651, 125509981, 125510514, 125519983, 125524992; dihydrolipoyl dehydrogenase: 125546125, 125550834, 125551018, 125551083; pyruvate dehydrogenase E2 component (dihydrolipoyllysine-residue acetyltransferase): EMB3003 (125508390), 125509279, 125511164, 125513274, LTA3 (125518934), 125523022, 125530031, 125530999.
3-Methyl-2-oxobutanoic acid => 2-Methylpropanoyl-CoA. 3-Methyl-2-oxobutanoic acid + CoA + NAD+ <=> 2-Methylpropanoyl-CoA + CO2 + NADH + H+ (R01210, EC 1.2.1.25). Catalysed by 2-oxoisovalerate dehydrogenase E1 component subunit beta: 125512315; dihydrolipoyl dehydrogenase: 125546125, 125550834, 125551018, 125551083; 2-oxoisovalerate dehydrogenase E2 component (dihydrolipoyl transacylase): BCE2 (125527552).
2-Oxobutanoate <=> (S)-2-Aminobutanoate. (S)-2-Aminobutanoate + 2-Oxoglutarate <=> 2-Oxobutanoate + L-Glutamate (R10991, EC 2.6.1.42). Catalysed by branched-chain amino acid aminotransferase: 125511504, 125512854, 125528673, 125539362, 125552433.
2-Oxobutanoate <=> (S)-2-Aminobutanoate. L-Alanine + 2-Oxobutanoate <=> Pyruvate + (S)-2-Aminobutanoate (R10992, EC 2.6.1.44). Catalysed by alanine-glyoxylate transaminase / (R)-3-amino-2-methylpropionate-pyruvate transaminase: 125521511, 125552355, 125552826, AGT2 (125552827), 125553863.
(S)-3-Methyl-2-oxopentanoic acid => (S)-2-Methylbutanoyl-CoA. (S)-3-Methyl-2-oxopentanoic acid + CoA + NAD+ <=> (S)-2-Methylbutanoyl-CoA + CO2 + NADH + H+ (R03171, EC 1.2.1.25). Catalysed by 2-oxoisovalerate dehydrogenase E1 component subunit beta: 125512315; dihydrolipoyl dehydrogenase: 125546125, 125550834, 125551018, 125551083; 2-oxoisovalerate dehydrogenase E2 component (dihydrolipoyl transacylase): BCE2.
Oxaloacetate <=> L-Aspartate. L-Aspartate + 2-Oxoglutarate <=> Oxaloacetate + L-Glutamate (R00355, EC 2.6.1.1). Catalysed by aspartate aminotransferase, chloroplastic: ASP5; aspartate aminotransferase, mitochondrial: 125522030.
alpha-Isopropylmalate => (2R,3S)-3-Isopropylmalate. (2R,3S)-3-Isopropylmalate <=> alpha-Isopropylmalate (R10170, EC 4.2.1.33). Catalysed by 3-isopropylmalate/(R)-2-methylmalate dehydratase large subunit: IIL1; 3-isopropylmalate/(R)-2-methylmalate dehydratase small subunit: 125513963.
(2R,3S)-3-Isopropylmalate => 4-Methyl-2-oxopentanoate. (2R,3S)-3-Isopropylmalate + NAD+ <=> 4-Methyl-2-oxopentanoate + CO2 + NADH + H+ (R10052, EC 1.1.1.85). Catalysed by 3-isopropylmalate dehydrogenase: 125529502, 125540364.
4-Methyl-2-oxopentanoate <=> L-Leucine. L-Leucine + 2-Oxoglutarate <=> 4-Methyl-2-oxopentanoate + L-Glutamate (R01090, EC 2.6.1.42). Catalysed by branched-chain amino acid aminotransferase: 125511504, 125512854, 125528673, 125539362, 125552433.
4-Methyl-2-oxopentanoate => 3-Methylbutanoyl-CoA. 4-Methyl-2-oxopentanoate + CoA + NAD+ <=> 3-Methylbutanoyl-CoA + CO2 + NADH + H+ (R01651, EC 1.2.1.25). Catalysed by 2-oxoisovalerate dehydrogenase E1 component subunit beta: 125512315; dihydrolipoyl dehydrogenase: 125546125, 125550834, 125551018, 125551083; 2-oxoisovalerate dehydrogenase E2 component (dihydrolipoyl transacylase): BCE2.
L-Alanine <=> Pyruvate. L-Alanine + Glyoxylate <=> Pyruvate + Glycine (R00369, EC 2.6.1.44). Catalysed by alanine-glyoxylate transaminase / (R)-3-amino-2-methylpropionate-pyruvate transaminase: 125521511, 125552355, 125552826, AGT2, 125553863; alanine-glyoxylate transaminase / serine-glyoxylate transaminase / serine-pyruvate transaminase: AGT (125524698); glutamate--glyoxylate aminotransferase: 125537550.
2-(2'-Methylthio)ethylmalic acid <=> 3-(2'-Methylthio)ethylmalic acid (R08620, EC 4.2.1.170). Catalysed by 3-isopropylmalate/(R)-2-methylmalate dehydratase large subunit: IIL1.
Links 2-Oxo-5-methylthiopentanoic acid and Homomethionine. 2-Oxo-5-methylthiopentanoic acid + L-Amino acid <=> Homomethionine + 2-Oxo acid (R08622, EC 2.6.1.-). Catalysed by branched-chain amino acid aminotransferase: 125511504, 125512854, 125528673, 125539362, 125552433.
2-(3'-Methylthio)propylmalic acid <=> 3-(3'-Methylthio)propylmalic acid (R08624, EC 4.2.1.170). Catalysed by 3-isopropylmalate/(R)-2-methylmalate dehydratase large subunit: IIL1.
Links 2-Oxo-6-methylthiohexanoic acid and Dihomomethionine. 2-Oxo-6-methylthiohexanoic acid + L-Amino acid <=> Dihomomethionine + 2-Oxo acid (R08626, EC 2.6.1.-). Catalysed by branched-chain amino acid aminotransferase: 125511504, 125512854, 125528673, 125539362, 125552433.
2-(4'-Methylthio)butylmalic acid <=> 3-(4'-Methylthio)butylmalic acid (R08628, EC 4.2.1.170). Catalysed by 3-isopropylmalate/(R)-2-methylmalate dehydratase large subunit: IIL1.
2-(5'-Methylthio)pentylmalic acid <=> 3-(5'-Methylthio)pentylmalic acid (R08634, EC 4.2.1.170). Catalysed by 3-isopropylmalate/(R)-2-methylmalate dehydratase large subunit: IIL1.
2-(6'-Methylthio)hexylmalic acid <=> 3-(6'-Methylthio)hexylmalic acid (R08641, EC 4.2.1.170). Catalysed by 3-isopropylmalate/(R)-2-methylmalate dehydratase large subunit: IIL1.
2-(7'-Methylthio)heptylmalic acid <=> 3-(7'-Methylthio)heptylmalic acid (R08645, EC 4.2.1.170). Catalysed by 3-isopropylmalate/(R)-2-methylmalate dehydratase large subunit: IIL1.
L-Tyrosine => (E)-4-Hydroxyphenylacetaldoxime. L-Tyrosine + 2 Oxygen + 2 [Reduced NADPH---hemoprotein reductase] <=> (E)-4-Hydroxyphenylacetaldehyde oxime + 2 [Oxidized NADPH---hemoprotein reductase] + 3 H2O + CO2 (R10671, EC 1.14.14.36). Catalysed by tyrosine N-monooxygenase: 125516067, 125516660, 125518600, 125524712, 125525533, 125525885, 125548685, 125554390.

Modules complete in this genome:
Valine/isoleucine biosynthesis, pyruvate => valine / 2-oxobutanoate => isoleucine (M00019)
Ornithine biosynthesis, glutamate => ornithine (M00028)
Citrate cycle, first carbon oxidation, oxaloacetate => 2-oxoglutarate (M00010)
Citrate cycle, second carbon oxidation, 2-oxoglutarate => oxaloacetate (M00011)
Leucine biosynthesis, 2-oxoisovalerate => 2-oxoisocaproate (M00432)
Pyruvate oxidation, pyruvate => acetyl-CoA (M00307)
